Path2Models BMID000000140371: Reactions with no subsystem (part 4 of 8)
Organism: Nostoc punctiforme (strain ATCC 29133 / PCC 73102)
860 reactions and 996 genes.

- H(+) + NADPH + an oxidized electron acceptor ⇌ AH2 + NADP(+) in the intracellular. NADPH:acceptor oxidoreductase (EC 1.6.99.1, 1.6.99.6), encoded by MetaCyc_GJNP_2132_MONOMER or MetaCyc_GJNP_2623_MONOMER or MetaCyc_GJNP_6123_MONOMER.
- H2O + prostaglandin H2(1-) + an oxidized electron acceptor ⇌ arachidonate + AH2 + 2 dioxygen in the intracellular. Arachidonate,reduced acceptor:oxygen oxidoreductase (EC 1.14.99.1), encoded by MetaCyc_GJNP_5334_MONOMER.
- AH2 + L-xylo-hexos-2-ulose ⇌ L-sorbopyranose + an oxidized electron acceptor in the intracellular. L-sorbose:acceptor 1-oxidoreductase (EC 1.1.99.32), encoded by MetaCyc_GJNP_1993_MONOMER.
- H2O + a D-amino acid + an oxidized electron acceptor ⇌ H(+) + NH4(+) + AH2 + a 2-oxocarboxylate in the intracellular. D-amino-acid:(acceptor) oxidoreductase (deaminating) (EC 1.4.99.1), encoded by MetaCyc_GJNP_5114_MONOMER.
- H(+) + 2-dehydro-L-idonate + AH2 ⇌ L-sorbosone 2,6-lactone + H2O + an oxidized electron acceptor in the intracellular. MNXR63686_i (EC 1.1.1.-), encoded by MetaCyc_GJNP_4377_MONOMER.
- L-xylo-hexos-2-ulose ⇌ L-sorbosone 2,6-lactone in the intracellular. MNXR63616_i, no gene assigned.
- H(+) + ascorbate + AH2 ⇌ L-sorbosone 1,4-lactone + an oxidized electron acceptor in the intracellular. MNXR63618_i, encoded by MetaCyc_GJNP_4377_MONOMER.
- L-xylo-hexos-2-ulose ⇌ L-sorbosone 1,4-lactone in the intracellular. MNXR63617_i, no gene assigned.
- H2O + carbon monoxide + an oxidized electron acceptor ⇌ CO(2) + AH2 in the intracellular. MNXR58298_i (EC 1.2.99.2), encoded by MetaCyc_GJNP_2181_MONOMER or MetaCyc_GJNP_4905_MONOMER or MetaCyc_GJNP_4906_MONOMER.
- 3-oxo-23,24-bisnorchol-4-en-22-oyl-CoA + an oxidized electron acceptor ⇌ 3-oxo-23,24-bisnorchol-4,17(20)-dien-22-oyl-CoA + AH2 in the intracellular. MNXR62678_i (EC 1.3.99.-), no gene assigned.
- 3-oxo-23,24-bisnorchol-4,17(20)-dien-22-oyl-CoA + H2O ⇌ 3-oxo-23,24-bisnorchol-4-en-17-ol-22-oyl-CoA in the intracellular. MNXR22339_i (EC 4.2.1.-), no gene assigned.
- androstenedione + propanoyl-CoA ⇌ 3-oxo-23,24-bisnorchol-4-en-17-ol-22-oyl-CoA in the intracellular. MNXR62679_i (EC 2.3.1.-), no gene assigned.
- 3-oxochol-4-en-24-oyl-CoA + an oxidized electron acceptor ⇌ 3-oxochol-4,22-dien-24-oyl-CoA + AH2 in the intracellular. MNXR62673_i (EC 1.3.99.-), no gene assigned.
- 3-oxochol-4,22-dien-24-oyl-CoA + H2O ⇌ 22-hydroxy-3-oxochol-4-en-24-oyl-CoA in the intracellular. MNXR22323_i (EC 4.2.1.-), no gene assigned.
- H(+) + NADH(2-) + 3,22-dioxochol-4-en-24-oyl-CoA ⇌ NAD(+) + 22-hydroxy-3-oxochol-4-en-24-oyl-CoA in the intracellular. MNXR22324_i (EC 1.1.1.35), no gene assigned.
- H(+) + NADH(2-) + a trans hexadecenoyl-[acp] ⇌ a palmitoyl-[acp] + NAD(+) in the intracellular. MNXR23954_i (EC 1.3.1.9), encoded by MetaCyc_GJNP_5375_MONOMER.
- 1-palmitoyl-sn-glycerol 3-phosphate + a palmitoyl-[acp] ⇌ dipalmitoyl phosphatidate + holo-[acyl-carrier protein] in the intracellular. MNXR38007_i (EC 2.3.1.51), encoded by MetaCyc_GJNP_101_MONOMER.
- H(+) + a pimelyl-[acp] + L-alanine zwitterion ⇌ 8-amino-7-oxononanoic acid zwitterion + CO(2) + holo-[acyl-carrier protein] in the intracellular. MNXR37414_i (EC 2.3.1.47), encoded by MetaCyc_GJNP_3441_MONOMER.
- H2O + a docosapentaenoyl [acp] ⇌ all-cis-7,10,13,16,19-docosapentaenoate + holo-[acyl-carrier protein] in the intracellular. MNXR62745_i (EC 3.1.2.14), encoded by MetaCyc_GJNP_761_MONOMER or MetaCyc_GJNP_2019_MONOMER or MetaCyc_GJNP_3060_MONOMER or MetaCyc_GJNP_3245_MONOMER or MetaCyc_GJNP_3300_MONOMER.
- H2O + an oleoyl-[acp] ⇌ oleate + holo-[acyl-carrier protein] in the intracellular. MNXR36854_i (EC 3.1.2.14), encoded by MetaCyc_GJNP_761_MONOMER or MetaCyc_GJNP_2019_MONOMER or MetaCyc_GJNP_3060_MONOMER or MetaCyc_GJNP_3245_MONOMER or MetaCyc_GJNP_3300_MONOMER.
- H2O + a palmitoyl-[acp] ⇌ H(+) + palmitate + holo-[acyl-carrier protein] in the intracellular. MNXR37887_i (EC 3.1.2.14), encoded by MetaCyc_GJNP_761_MONOMER or MetaCyc_GJNP_2019_MONOMER or MetaCyc_GJNP_3060_MONOMER or MetaCyc_GJNP_3245_MONOMER or MetaCyc_GJNP_3300_MONOMER.
- H2O + a myristoyl-[acp] ⇌ myristate + holo-[acyl-carrier protein] in the intracellular. MNXR37325_i (EC 3.1.2.14), encoded by MetaCyc_GJNP_761_MONOMER or MetaCyc_GJNP_2019_MONOMER or MetaCyc_GJNP_3060_MONOMER or MetaCyc_GJNP_3245_MONOMER or MetaCyc_GJNP_3300_MONOMER.
- H2O + a stearoyl-[acp] ⇌ H(+) + stearate + holo-[acyl-carrier protein] in the intracellular. MNXR63775_i (EC 3.1.2.14), encoded by MetaCyc_GJNP_761_MONOMER or MetaCyc_GJNP_2019_MONOMER or MetaCyc_GJNP_3060_MONOMER or MetaCyc_GJNP_3245_MONOMER or MetaCyc_GJNP_3300_MONOMER.
- petroselinate + holo-[acyl-carrier protein] ⇌ a petroselinoyl-[acp] + H2O in the intracellular. MNXR37889_i (EC 3.1.2.14), no gene assigned.
- H2O + a dihomo γ linolenoyl [acp] ⇌ H(+) + all-cis-icosa-8,11,14-trienoate + holo-[acyl-carrier protein] in the intracellular. MNXR62724_i (EC 3.1.2.14), encoded by MetaCyc_GJNP_761_MONOMER or MetaCyc_GJNP_2019_MONOMER or MetaCyc_GJNP_3060_MONOMER or MetaCyc_GJNP_3245_MONOMER or MetaCyc_GJNP_3300_MONOMER.
- H(+) + UDP-2,3-bis(3-hydroxytetradecanoyl)-D-glucosamine(2-) + holo-[acyl-carrier protein] ⇌ UDP-3-O-[(3R)-3-hydroxytetradecanoyl]-D-glucosamine(1-) + an (3R)-3-hydroxymyristoyl-[acp] in the intracellular. MNXR38093_i (EC 2.3.1.191), no gene assigned.
- H(+) + NADPH + a 3-oxo-myristoyl-[acp] ⇌ NADP(+) + an (3R)-3-hydroxymyristoyl-[acp] in the intracellular. MNXR23878_i (EC 1.1.1.100), no gene assigned.
- H2O + a trans tetradec-2-enoyl-[acp] ⇌ an (3R)-3-hydroxymyristoyl-[acp] in the intracellular. MNXR23879_i (EC 4.2.1.59), encoded by MetaCyc_GJNP_2865_MONOMER.
- H(+) + NADPH + 3-oxo-docosapentaenoyl-CoA ⇌ NADP(+) + 3-hydroxy-docosapentaenoyl-CoA in the intracellular. MNXR62989_i (EC 1.1.1.100), encoded by MetaCyc_GJNP_38_MONOMER or MetaCyc_GJNP_194_MONOMER or MetaCyc_GJNP_198_MONOMER or MetaCyc_GJNP_199_MONOMER or MetaCyc_GJNP_226_MONOMER or MetaCyc_GJNP_558_MONOMER or MetaCyc_GJNP_562_MONOMER or MetaCyc_GJNP_564_MONOMER or MetaCyc_GJNP_593_MONOMER or MetaCyc_GJNP_602_MONOMER or MetaCyc_GJNP_689_MONOMER or MetaCyc_GJNP_999_MONOMER or MetaCyc_GJNP_1237_MONOMER or MetaCyc_GJNP_1284_MONOMER or MetaCyc_GJNP_1672_MONOMER or MetaCyc_GJNP_1753_MONOMER or MetaCyc_GJNP_1929_MONOMER or MetaCyc_GJNP_1941_MONOMER or MetaCyc_GJNP_2039_MONOMER or MetaCyc_GJNP_2052_MONOMER or MetaCyc_GJNP_2146_MONOMER or MetaCyc_GJNP_2165_MONOMER or MetaCyc_GJNP_2273_MONOMER or MetaCyc_GJNP_2570_MONOMER or MetaCyc_GJNP_2590_MONOMER or MetaCyc_GJNP_3016_MONOMER or MetaCyc_GJNP_3018_MONOMER or MetaCyc_GJNP_3071_MONOMER or MetaCyc_GJNP_3253_MONOMER or MetaCyc_GJNP_3255_MONOMER or MetaCyc_GJNP_3347_MONOMER or MetaCyc_GJNP_3579_MONOMER or MetaCyc_GJNP_3974_MONOMER or MetaCyc_GJNP_4671_MONOMER or MetaCyc_GJNP_5206_MONOMER or MetaCyc_GJNP_5922_MONOMER or MetaCyc_GJNP_6122_MONOMER or MetaCyc_GJNP_6411_MONOMER or MetaCyc_GJNP_6441_MONOMER.
- H(+) + NADPH + an acetoacetyl-[acp] ⇌ NADP(+) + a (R)-3-hydroxybutanoyl-[acp] in the intracellular. MNXR23861_i (EC 1.1.1.100), encoded by MetaCyc_GJNP_38_MONOMER or MetaCyc_GJNP_194_MONOMER or MetaCyc_GJNP_198_MONOMER or MetaCyc_GJNP_199_MONOMER or MetaCyc_GJNP_226_MONOMER or MetaCyc_GJNP_558_MONOMER or MetaCyc_GJNP_562_MONOMER or MetaCyc_GJNP_564_MONOMER or MetaCyc_GJNP_593_MONOMER or MetaCyc_GJNP_602_MONOMER or MetaCyc_GJNP_689_MONOMER or MetaCyc_GJNP_999_MONOMER or MetaCyc_GJNP_1237_MONOMER or MetaCyc_GJNP_1284_MONOMER or MetaCyc_GJNP_1672_MONOMER or MetaCyc_GJNP_1753_MONOMER or MetaCyc_GJNP_1929_MONOMER or MetaCyc_GJNP_1941_MONOMER or MetaCyc_GJNP_2039_MONOMER or MetaCyc_GJNP_2052_MONOMER or MetaCyc_GJNP_2146_MONOMER or MetaCyc_GJNP_2165_MONOMER or MetaCyc_GJNP_2273_MONOMER or MetaCyc_GJNP_2570_MONOMER or MetaCyc_GJNP_2590_MONOMER or MetaCyc_GJNP_3016_MONOMER or MetaCyc_GJNP_3018_MONOMER or MetaCyc_GJNP_3071_MONOMER or MetaCyc_GJNP_3253_MONOMER or MetaCyc_GJNP_3255_MONOMER or MetaCyc_GJNP_3347_MONOMER or MetaCyc_GJNP_3579_MONOMER or MetaCyc_GJNP_3974_MONOMER or MetaCyc_GJNP_4671_MONOMER or MetaCyc_GJNP_5206_MONOMER or MetaCyc_GJNP_5922_MONOMER or MetaCyc_GJNP_6122_MONOMER or MetaCyc_GJNP_6411_MONOMER or MetaCyc_GJNP_6441_MONOMER.
- H2O + a crotonyl-[acp] ⇌ a (R)-3-hydroxybutanoyl-[acp] in the intracellular. MNXR20006_i (EC 4.2.1.59), no gene assigned.
- H(+) + NADPH + 3-oxo-eicosatrienoyl-CoA ⇌ NADP(+) + 3-hydroxy-eicosatrienoyl-CoA in the intracellular. MNXR62733_i (EC 1.1.1.100), encoded by MetaCyc_GJNP_38_MONOMER or MetaCyc_GJNP_194_MONOMER or MetaCyc_GJNP_198_MONOMER or MetaCyc_GJNP_199_MONOMER or MetaCyc_GJNP_226_MONOMER or MetaCyc_GJNP_558_MONOMER or MetaCyc_GJNP_562_MONOMER or MetaCyc_GJNP_564_MONOMER or MetaCyc_GJNP_593_MONOMER or MetaCyc_GJNP_602_MONOMER or MetaCyc_GJNP_689_MONOMER or MetaCyc_GJNP_999_MONOMER or MetaCyc_GJNP_1237_MONOMER or MetaCyc_GJNP_1284_MONOMER or MetaCyc_GJNP_1672_MONOMER or MetaCyc_GJNP_1753_MONOMER or MetaCyc_GJNP_1929_MONOMER or MetaCyc_GJNP_1941_MONOMER or MetaCyc_GJNP_2039_MONOMER or MetaCyc_GJNP_2052_MONOMER or MetaCyc_GJNP_2146_MONOMER or MetaCyc_GJNP_2165_MONOMER or MetaCyc_GJNP_2273_MONOMER or MetaCyc_GJNP_2570_MONOMER or MetaCyc_GJNP_2590_MONOMER or MetaCyc_GJNP_3016_MONOMER or MetaCyc_GJNP_3018_MONOMER or MetaCyc_GJNP_3071_MONOMER or MetaCyc_GJNP_3253_MONOMER or MetaCyc_GJNP_3255_MONOMER or MetaCyc_GJNP_3347_MONOMER or MetaCyc_GJNP_3579_MONOMER or MetaCyc_GJNP_3974_MONOMER or MetaCyc_GJNP_4671_MONOMER or MetaCyc_GJNP_5206_MONOMER or MetaCyc_GJNP_5922_MONOMER or MetaCyc_GJNP_6122_MONOMER or MetaCyc_GJNP_6411_MONOMER or MetaCyc_GJNP_6441_MONOMER.
- nicotine N(1')-oxide + H2O + NADP(+) ⇌ (S)-nicotine + dioxygen + NADPH in the intracellular. MNXR12304_i (EC 1.14.13.8), encoded by MetaCyc_GJNP_2017_MONOMER.
- H2O + dioxygen + 5-MeOT ⇌ NH4(+) + hydrogen peroxide + 5-methoxyindoleacetaldehyde in the intracellular. MNXR62280_i (EC 1.4.3.4), encoded by MetaCyc_GJNP_4814_MONOMER or MetaCyc_GJNP_3197_MONOMER.
- 4 H(+) + H2O + 4 porphobilinogen(1-) ⇌ 4 H(+) + 4 NH4(+) + hydroxymethylbilane in the intracellular. MNXR37222_i (EC 2.5.1.61), encoded by MetaCyc_GJNP_3667_MONOMER.
- H2O + uroporphyrinogen III(8-) ⇌ hydroxymethylbilane in the intracellular. MNXR32575_i (EC 4.2.1.75), encoded by MetaCyc_GJNP_1594_MONOMER.
- an alkylamine + a [protein]-L-glutamine ⇌ NH4(+) + a protein-N5-alkylglutamine in the intracellular. MNXR61515_i (EC 2.3.2.13), encoded by MetaCyc_GJNP_1791_MONOMER or MetaCyc_GJNP_6044_MONOMER.
- H(+) + NH4(+) ⇌ NH4(+) in the intracellular. MNXR24226_i, no gene assigned.
- H2O + monocarboxylic acid amide ⇌ H(+) + NH4(+) + fatty acid anion in the intracellular. Monocarboxylic acid amide amidohydrolase (EC 3.5.1.4), encoded by MetaCyc_GJNP_1286_MONOMER or MetaCyc_GJNP_1816_MONOMER or MetaCyc_GJNP_2190_MONOMER or MetaCyc_GJNP_2411_MONOMER or MetaCyc_GJNP_4874_MONOMER.
- H2O + fatty aldehyde + NAD(+) ⇌ H(+) + NADH(2-) + fatty acid anion in the intracellular. MNXR63220_i (EC 1.2.1.3), encoded by MetaCyc_GJNP_819_MONOMER or MetaCyc_GJNP_1184_MONOMER or MetaCyc_GJNP_3170_MONOMER.
- H(+) + fatty acid anion + a primary alcohol ⇌ carboxylic ester + H2O in the intracellular. Carboxylic-ester hydrolase (EC 3.1.1.1), encoded by MetaCyc_GJNP_1710_MONOMER or MetaCyc_GJNP_3026_MONOMER or MetaCyc_GJNP_2210_MONOMER or MetaCyc_GJNP_2289_MONOMER or MetaCyc_GJNP_5926_MONOMER.
- H2O + N-acyl-L-aspartic acid ⇌ L-aspartate(1-) + fatty acid anion in the intracellular. N-Acyl-L-aspartate amidohydrolase (EC 3.5.1.15), encoded by MetaCyc_GJNP_474_MONOMER or MetaCyc_GJNP_2637_MONOMER or MetaCyc_GJNP_2886_MONOMER.
- H(+) + fatty acid anion + phosphate ⇌ acyl monophosphate + H2O in the intracellular. Acyl phosphate phosphohydrolase (EC 3.6.1.7), encoded by MetaCyc_GJNP_1010_MONOMER.
- ATP + L-aspartate(1-) + cyanophycin primer ⇌ ADP + phosphate + cyanophycin primer-L-aspartate in the intracellular. MNXR62985_i (EC 6.3.2.29), encoded by MetaCyc_GJNP_5692_MONOMER.
- ATP + L-argininium(1+) + cyanophycin primer-L-aspartate ⇌ ADP + cyanophycin macromolecule + phosphate in the intracellular. MNXR62986_i (EC 6.3.2.30), encoded by MetaCyc_GJNP_5692_MONOMER.
- ADP + cyanophycin macromolecule + phosphate ⇌ [cyanophycin]-L-aspartate + ATP + L-argininium(1+) in the intracellular. MNXR61844_i (EC 6.3.2.30), encoded by MetaCyc_GJNP_5692_MONOMER.
- ATP + L-aspartate(1-) + cyanophycin macromolecule ⇌ [cyanophycin]-L-aspartate + ADP + phosphate in the intracellular. MNXR61843_i (EC 6.3.2.29), encoded by MetaCyc_GJNP_5692_MONOMER.
- H2O + cyanophycin macromolecule ⇌ beta-L-aspartyl-L-arginine in the intracellular. MNXR61758_i (EC 3.4.15.6), encoded by MetaCyc_GJNP_191_MONOMER or MetaCyc_GJNP_1782_MONOMER or MetaCyc_GJNP_5693_MONOMER.
- H(+) + canavaninosuccinate + diphosphate(3-) + AMP ⇌ O-ureidohomoserine + ATP + L-aspartate(1-) in the intracellular. MNXR20784_i (EC 6.3.4.5), encoded by MetaCyc_GJNP_5427_MONOMER.
- H(+) + NADH(2-) + (5-hydroxyindol-3-yl)acetaldehyde ⇌ NAD(+) + 5-hydroxytryptophol in the intracellular. MNXR21032_i (EC 1.1.1.1), encoded by MetaCyc_GJNP_7127_MONOMER or MetaCyc_GJNP_1903_MONOMER or MetaCyc_GJNP_2339_MONOMER or MetaCyc_GJNP_3013_MONOMER or MetaCyc_GJNP_6107_MONOMER or MetaCyc_GJNP_6109_MONOMER.
- H(+) + NADH(2-) + a trans tetradec-2-enoyl-[acp] ⇌ a myristoyl-[acp] + NAD(+) in the intracellular. MNXR23953_i (EC 1.3.1.9), no gene assigned.
- H(+) + a myristoyl-[acp] + malonyl-CoA ⇌ CoA + CO(2) + a 3-oxo-palmitoyl-[acp] in the intracellular. MNXR63797_i (EC 2.3.1.41), encoded by MetaCyc_GJNP_99_MONOMER or MetaCyc_GJNP_2007_MONOMER or MetaCyc_GJNP_2011_MONOMER or MetaCyc_GJNP_2012_MONOMER or MetaCyc_GJNP_2030_MONOMER or MetaCyc_GJNP_2037_MONOMER or MetaCyc_GJNP_3512_MONOMER or MetaCyc_GJNP_4434_MONOMER or MetaCyc_GJNP_5175_MONOMER.
- H(+) + NADPH + a 3-oxo-palmitoyl-[acp] ⇌ an (R)-3-hydroxypalmitoyl-[acp] + NADP(+) in the intracellular. MNXR23882_i (EC 1.1.1.100), no gene assigned.
- H2O + a trans hexadecenoyl-[acp] ⇌ an (R)-3-hydroxypalmitoyl-[acp] in the intracellular. MNXR20008_i (EC 4.2.1.59), no gene assigned.
- H(+) + a cis-delta17-3-oxo-C36:1-[acp] + NADPH ⇌ a cis-delta17-3-hydroxyC36:1-[acp] + NADP(+) in the intracellular. MNXR64086_i (EC 1.1.1.100), encoded by MetaCyc_GJNP_38_MONOMER or MetaCyc_GJNP_194_MONOMER or MetaCyc_GJNP_198_MONOMER or MetaCyc_GJNP_199_MONOMER or MetaCyc_GJNP_226_MONOMER or MetaCyc_GJNP_558_MONOMER or MetaCyc_GJNP_562_MONOMER or MetaCyc_GJNP_564_MONOMER or MetaCyc_GJNP_593_MONOMER or MetaCyc_GJNP_602_MONOMER or MetaCyc_GJNP_689_MONOMER or MetaCyc_GJNP_999_MONOMER or MetaCyc_GJNP_1237_MONOMER or MetaCyc_GJNP_1284_MONOMER or MetaCyc_GJNP_1672_MONOMER or MetaCyc_GJNP_1753_MONOMER or MetaCyc_GJNP_1929_MONOMER or MetaCyc_GJNP_1941_MONOMER or MetaCyc_GJNP_2039_MONOMER or MetaCyc_GJNP_2052_MONOMER or MetaCyc_GJNP_2146_MONOMER or MetaCyc_GJNP_2165_MONOMER or MetaCyc_GJNP_2273_MONOMER or MetaCyc_GJNP_2570_MONOMER or MetaCyc_GJNP_2590_MONOMER or MetaCyc_GJNP_3016_MONOMER or MetaCyc_GJNP_3018_MONOMER or MetaCyc_GJNP_3071_MONOMER or MetaCyc_GJNP_3253_MONOMER or MetaCyc_GJNP_3255_MONOMER or MetaCyc_GJNP_3347_MONOMER or MetaCyc_GJNP_3579_MONOMER or MetaCyc_GJNP_3974_MONOMER or MetaCyc_GJNP_4671_MONOMER or MetaCyc_GJNP_5206_MONOMER or MetaCyc_GJNP_5922_MONOMER or MetaCyc_GJNP_6122_MONOMER or MetaCyc_GJNP_6411_MONOMER or MetaCyc_GJNP_6441_MONOMER.
- H2O + N,N-dimethylaniline N-oxide + NADP(+) ⇌ H(+) + dioxygen + N,N-dimethylaniline + NADPH in the intracellular. N,N-dimethylaniline,NADPH:oxygen oxidoreductase(N-oxide-forming) (EC 1.14.13.8), encoded by MetaCyc_GJNP_2017_MONOMER.
- H2O + dioxygen + monoamine ⇌ hydrogen peroxide + aldehyde + an alkylamine in the intracellular. MNXR63782_i (EC 1.4.3.4), encoded by MetaCyc_GJNP_4814_MONOMER or MetaCyc_GJNP_3197_MONOMER.
- 2 plastoquinol-9 + dioxygen ⇌ 2 plastoquinone-9 + 2 H2O + 4 hnu in the intracellular. MNXR26753_i (EC 1.10.3.9), encoded by MetaCyc_GJNP_3509_MONOMER or MetaCyc_GJNP_4429_MONOMER or MetaCyc_GJNP_4882_MONOMER or MetaCyc_GJNP_5818_MONOMER.
- 2 H(+) + plastoquinol-9 + 2 an oxidized plastocyanin ⇌ 4 H(+) + plastoquinone-9 + 2 a reduced plastocyanin in the intracellular. Plastoquinol:oxidized-plastocyanin oxidoreductase (EC 1.10.9.1, 1.10.99.1), no gene assigned.
- plastoquinol-9 + 9,9',15-tri-cis-zeta-carotene ⇌ plastoquinone-9 + 15,9'-di-cis-phytofluene in the intracellular. MNXR22015_i (EC 1.3.5.5), encoded by MetaCyc_GJNP_2894_MONOMER or MetaCyc_GJNP_4093_MONOMER.
- plastoquinol-9 + 15,9'-di-cis-phytofluene ⇌ plastoquinone-9 + 15-cis-phytoene in the intracellular. MNXR22014_i (EC 1.3.5.5), encoded by MetaCyc_GJNP_2894_MONOMER or MetaCyc_GJNP_4093_MONOMER.
- 2 plastoquinol-9 + 9,9',15-tri-cis-zeta-carotene ⇌ 2 plastoquinone-9 + 15-cis-phytoene in the intracellular. MNXR21412_i (EC 1.3.5.5), encoded by MetaCyc_GJNP_2894_MONOMER or MetaCyc_GJNP_4093_MONOMER.
- 2 trans,trans,cis-Geranylgeranyl diphosphate ⇌ 2 diphosphate(3-) + 15-cis-phytoene in the intracellular. MNXR62927_i (EC 2.5.1.32), encoded by MetaCyc_GJNP_2680_MONOMER.
- diphosphate(3-) + AMP + a 3-methyl-branched 2,3,4-saturated fatty acyl-CoA ⇌ CoA + ATP + a 3-methyl-branched 2,3,4-saturated fatty acid in the intracellular. MNXR64141_i (EC 6.2.1.-), encoded by MetaCyc_GJNP_2025_MONOMER or MetaCyc_GJNP_2079_MONOMER or MetaCyc_GJNP_4469_MONOMER or MetaCyc_GJNP_6277_MONOMER.
- diphosphate(3-) + AMP + acyl-CoA ⇌ CoA + ATP + oleate in the intracellular. MNXR22988_i (EC 6.2.1.3), encoded by MetaCyc_GJNP_2025_MONOMER or MetaCyc_GJNP_2079_MONOMER or MetaCyc_GJNP_4469_MONOMER or MetaCyc_GJNP_6277_MONOMER.
- diphosphate(3-) + AMP + oleoyl-CoA(4-) ⇌ CoA + ATP + oleate in the intracellular. MNXR2010_i (EC 6.2.1.3), encoded by MetaCyc_GJNP_2025_MONOMER or MetaCyc_GJNP_2079_MONOMER or MetaCyc_GJNP_4469_MONOMER or MetaCyc_GJNP_6277_MONOMER.
- H2O + an all-trans-retinyl ester ⇌ oleate + all-trans-retinol in the intracellular. MNXR22237_i (EC 3.1.1.1), encoded by MetaCyc_GJNP_1710_MONOMER or MetaCyc_GJNP_3026_MONOMER or MetaCyc_GJNP_2210_MONOMER or MetaCyc_GJNP_2289_MONOMER or MetaCyc_GJNP_5926_MONOMER.
- diphosphate(3-) + AMP + 3-[(3aS,4S,7aS)-7a-methyl-1,5-dioxo-octahydro-1H-inden-4-yl]propanoyl-CoA ⇌ CoA + ATP + 9,17-dioxo-1,2,3,4,10,19-hexanorandrostan-5-oate in the intracellular. MNXR22341_i (EC 6.2.1.3), encoded by MetaCyc_GJNP_2025_MONOMER or MetaCyc_GJNP_2079_MONOMER or MetaCyc_GJNP_4469_MONOMER or MetaCyc_GJNP_6277_MONOMER.
- diphosphate(3-) + AMP + α-linolenoyl-CoA ⇌ CoA + ATP + alpha-linolenate in the intracellular. MNXR55347_i (EC 6.2.1.3), encoded by MetaCyc_GJNP_2025_MONOMER or MetaCyc_GJNP_2079_MONOMER or MetaCyc_GJNP_4469_MONOMER or MetaCyc_GJNP_6277_MONOMER.
- diphosphate(3-) + AMP + a 2,3,4-saturated fatty acyl CoA ⇌ CoA + ATP + a 2,3,4-saturated fatty acid in the intracellular. MNXR61858_i (EC 6.2.1.3), encoded by MetaCyc_GJNP_2025_MONOMER or MetaCyc_GJNP_2079_MONOMER or MetaCyc_GJNP_4469_MONOMER or MetaCyc_GJNP_6277_MONOMER.
- H2O + fatty aldehyde + NAD(+) ⇌ 2 H(+) + NADH(2-) + a 2,3,4-saturated fatty acid in the intracellular. MNXR64144_i (EC 1.2.1.-), no gene assigned.
- H(+) + NADH(2-) + a trans-octadec-2-enoyl-[acp] ⇌ a stearoyl-[acp] + NAD(+) in the intracellular. MNXR23934_i (EC 1.3.1.9), no gene assigned.
- H(+) + NADH(2-) + a trans hex-2-enoyl-[acp] ⇌ a hexanoyl-[acp] + NAD(+) in the intracellular. MNXR23949_i (EC 1.3.1.9), no gene assigned.
- H(+) + a hexanoyl-[acp] + malonyl-CoA ⇌ CoA + CO(2) + a 3-oxo-octanoyl-[acp] in the intracellular. MNXR63793_i (EC 2.3.1.41), encoded by MetaCyc_GJNP_99_MONOMER or MetaCyc_GJNP_2007_MONOMER or MetaCyc_GJNP_2011_MONOMER or MetaCyc_GJNP_2012_MONOMER or MetaCyc_GJNP_2030_MONOMER or MetaCyc_GJNP_2037_MONOMER or MetaCyc_GJNP_3512_MONOMER or MetaCyc_GJNP_4434_MONOMER or MetaCyc_GJNP_5175_MONOMER.
- H(+) + NADPH + a 3-oxo-octanoyl-[acp] ⇌ a (R)-3-hydroxyoctanoyl-[acp] + NADP(+) in the intracellular. MNXR23868_i (EC 1.1.1.100), no gene assigned.
- H2O + a trans oct-2-enoyl-[acp] ⇌ a (R)-3-hydroxyoctanoyl-[acp] in the intracellular. MNXR20007_i (EC 4.2.1.59), no gene assigned.
- H(+) + a 3-oxo-cis-Δ9-hexadecenoyl-[acp] + NADPH ⇌ a 3R-hydroxy cis Δ9-hexadecenoyl-[acp] + NADP(+) in the intracellular. MNXR20969_i (EC 1.1.1.100), encoded by MetaCyc_GJNP_38_MONOMER or MetaCyc_GJNP_194_MONOMER or MetaCyc_GJNP_198_MONOMER or MetaCyc_GJNP_199_MONOMER or MetaCyc_GJNP_226_MONOMER or MetaCyc_GJNP_558_MONOMER or MetaCyc_GJNP_562_MONOMER or MetaCyc_GJNP_564_MONOMER or MetaCyc_GJNP_593_MONOMER or MetaCyc_GJNP_602_MONOMER or MetaCyc_GJNP_689_MONOMER or MetaCyc_GJNP_999_MONOMER or MetaCyc_GJNP_1237_MONOMER or MetaCyc_GJNP_1284_MONOMER or MetaCyc_GJNP_1672_MONOMER or MetaCyc_GJNP_1753_MONOMER or MetaCyc_GJNP_1929_MONOMER or MetaCyc_GJNP_1941_MONOMER or MetaCyc_GJNP_2039_MONOMER or MetaCyc_GJNP_2052_MONOMER or MetaCyc_GJNP_2146_MONOMER or MetaCyc_GJNP_2165_MONOMER or MetaCyc_GJNP_2273_MONOMER or MetaCyc_GJNP_2570_MONOMER or MetaCyc_GJNP_2590_MONOMER or MetaCyc_GJNP_3016_MONOMER or MetaCyc_GJNP_3018_MONOMER or MetaCyc_GJNP_3071_MONOMER or MetaCyc_GJNP_3253_MONOMER or MetaCyc_GJNP_3255_MONOMER or MetaCyc_GJNP_3347_MONOMER or MetaCyc_GJNP_3579_MONOMER or MetaCyc_GJNP_3974_MONOMER or MetaCyc_GJNP_4671_MONOMER or MetaCyc_GJNP_5206_MONOMER or MetaCyc_GJNP_5922_MONOMER or MetaCyc_GJNP_6122_MONOMER or MetaCyc_GJNP_6411_MONOMER or MetaCyc_GJNP_6441_MONOMER.
- a 3R-hydroxy cis Δ9-hexadecenoyl-[acp] ⇌ a trans-Δ3-cis-Δ9-hexadecenoyl-[acp] + H2O in the intracellular. MNXR20970_i (EC 4.2.1.59), no gene assigned.
- H(+) + NADPH + a 3-oxo-docosapentaenoyl [acp] ⇌ NADP(+) + 3R-hydroxy-docosapentaenoyl [acp] in the intracellular. MNXR62742_i (EC 1.1.1.100), encoded by MetaCyc_GJNP_38_MONOMER or MetaCyc_GJNP_194_MONOMER or MetaCyc_GJNP_198_MONOMER or MetaCyc_GJNP_199_MONOMER or MetaCyc_GJNP_226_MONOMER or MetaCyc_GJNP_558_MONOMER or MetaCyc_GJNP_562_MONOMER or MetaCyc_GJNP_564_MONOMER or MetaCyc_GJNP_593_MONOMER or MetaCyc_GJNP_602_MONOMER or MetaCyc_GJNP_689_MONOMER or MetaCyc_GJNP_999_MONOMER or MetaCyc_GJNP_1237_MONOMER or MetaCyc_GJNP_1284_MONOMER or MetaCyc_GJNP_1672_MONOMER or MetaCyc_GJNP_1753_MONOMER or MetaCyc_GJNP_1929_MONOMER or MetaCyc_GJNP_1941_MONOMER or MetaCyc_GJNP_2039_MONOMER or MetaCyc_GJNP_2052_MONOMER or MetaCyc_GJNP_2146_MONOMER or MetaCyc_GJNP_2165_MONOMER or MetaCyc_GJNP_2273_MONOMER or MetaCyc_GJNP_2570_MONOMER or MetaCyc_GJNP_2590_MONOMER or MetaCyc_GJNP_3016_MONOMER or MetaCyc_GJNP_3018_MONOMER or MetaCyc_GJNP_3071_MONOMER or MetaCyc_GJNP_3253_MONOMER or MetaCyc_GJNP_3255_MONOMER or MetaCyc_GJNP_3347_MONOMER or MetaCyc_GJNP_3579_MONOMER or MetaCyc_GJNP_3974_MONOMER or MetaCyc_GJNP_4671_MONOMER or MetaCyc_GJNP_5206_MONOMER or MetaCyc_GJNP_5922_MONOMER or MetaCyc_GJNP_6122_MONOMER or MetaCyc_GJNP_6411_MONOMER or MetaCyc_GJNP_6441_MONOMER.
- H(+) + a cis,cis-delta7,25-3-oxo-C44:2-[acp] + NADPH ⇌ a cis,cis-delta7,25-3-hydroxyC44:2-[acp] + NADP(+) in the intracellular. MNXR64056_i (EC 1.1.1.100), encoded by MetaCyc_GJNP_38_MONOMER or MetaCyc_GJNP_194_MONOMER or MetaCyc_GJNP_198_MONOMER or MetaCyc_GJNP_199_MONOMER or MetaCyc_GJNP_226_MONOMER or MetaCyc_GJNP_558_MONOMER or MetaCyc_GJNP_562_MONOMER or MetaCyc_GJNP_564_MONOMER or MetaCyc_GJNP_593_MONOMER or MetaCyc_GJNP_602_MONOMER or MetaCyc_GJNP_689_MONOMER or MetaCyc_GJNP_999_MONOMER or MetaCyc_GJNP_1237_MONOMER or MetaCyc_GJNP_1284_MONOMER or MetaCyc_GJNP_1672_MONOMER or MetaCyc_GJNP_1753_MONOMER or MetaCyc_GJNP_1929_MONOMER or MetaCyc_GJNP_1941_MONOMER or MetaCyc_GJNP_2039_MONOMER or MetaCyc_GJNP_2052_MONOMER or MetaCyc_GJNP_2146_MONOMER or MetaCyc_GJNP_2165_MONOMER or MetaCyc_GJNP_2273_MONOMER or MetaCyc_GJNP_2570_MONOMER or MetaCyc_GJNP_2590_MONOMER or MetaCyc_GJNP_3016_MONOMER or MetaCyc_GJNP_3018_MONOMER or MetaCyc_GJNP_3071_MONOMER or MetaCyc_GJNP_3253_MONOMER or MetaCyc_GJNP_3255_MONOMER or MetaCyc_GJNP_3347_MONOMER or MetaCyc_GJNP_3579_MONOMER or MetaCyc_GJNP_3974_MONOMER or MetaCyc_GJNP_4671_MONOMER or MetaCyc_GJNP_5206_MONOMER or MetaCyc_GJNP_5922_MONOMER or MetaCyc_GJNP_6122_MONOMER or MetaCyc_GJNP_6411_MONOMER or MetaCyc_GJNP_6441_MONOMER.
- H(+) + a cis-delta5-3-oxo-C24:1-[acp] + NADPH ⇌ a cis-delta5-3-hydroxyC24:1-[acp] + NADP(+) in the intracellular. MNXR64080_i (EC 1.1.1.100), encoded by MetaCyc_GJNP_38_MONOMER or MetaCyc_GJNP_194_MONOMER or MetaCyc_GJNP_198_MONOMER or MetaCyc_GJNP_199_MONOMER or MetaCyc_GJNP_226_MONOMER or MetaCyc_GJNP_558_MONOMER or MetaCyc_GJNP_562_MONOMER or MetaCyc_GJNP_564_MONOMER or MetaCyc_GJNP_593_MONOMER or MetaCyc_GJNP_602_MONOMER or MetaCyc_GJNP_689_MONOMER or MetaCyc_GJNP_999_MONOMER or MetaCyc_GJNP_1237_MONOMER or MetaCyc_GJNP_1284_MONOMER or MetaCyc_GJNP_1672_MONOMER or MetaCyc_GJNP_1753_MONOMER or MetaCyc_GJNP_1929_MONOMER or MetaCyc_GJNP_1941_MONOMER or MetaCyc_GJNP_2039_MONOMER or MetaCyc_GJNP_2052_MONOMER or MetaCyc_GJNP_2146_MONOMER or MetaCyc_GJNP_2165_MONOMER or MetaCyc_GJNP_2273_MONOMER or MetaCyc_GJNP_2570_MONOMER or MetaCyc_GJNP_2590_MONOMER or MetaCyc_GJNP_3016_MONOMER or MetaCyc_GJNP_3018_MONOMER or MetaCyc_GJNP_3071_MONOMER or MetaCyc_GJNP_3253_MONOMER or MetaCyc_GJNP_3255_MONOMER or MetaCyc_GJNP_3347_MONOMER or MetaCyc_GJNP_3579_MONOMER or MetaCyc_GJNP_3974_MONOMER or MetaCyc_GJNP_4671_MONOMER or MetaCyc_GJNP_5206_MONOMER or MetaCyc_GJNP_5922_MONOMER or MetaCyc_GJNP_6122_MONOMER or MetaCyc_GJNP_6411_MONOMER or MetaCyc_GJNP_6441_MONOMER.
- H(+) + a 3-oxo-stearoyl-[acp] + NADPH ⇌ a (R)-3-hydroxystearoyl-[acp] + NADP(+) in the intracellular. MNXR23932_i (EC 1.1.1.100), encoded by MetaCyc_GJNP_38_MONOMER or MetaCyc_GJNP_194_MONOMER or MetaCyc_GJNP_198_MONOMER or MetaCyc_GJNP_199_MONOMER or MetaCyc_GJNP_226_MONOMER or MetaCyc_GJNP_558_MONOMER or MetaCyc_GJNP_562_MONOMER or MetaCyc_GJNP_564_MONOMER or MetaCyc_GJNP_593_MONOMER or MetaCyc_GJNP_602_MONOMER or MetaCyc_GJNP_689_MONOMER or MetaCyc_GJNP_999_MONOMER or MetaCyc_GJNP_1237_MONOMER or MetaCyc_GJNP_1284_MONOMER or MetaCyc_GJNP_1672_MONOMER or MetaCyc_GJNP_1753_MONOMER or MetaCyc_GJNP_1929_MONOMER or MetaCyc_GJNP_1941_MONOMER or MetaCyc_GJNP_2039_MONOMER or MetaCyc_GJNP_2052_MONOMER or MetaCyc_GJNP_2146_MONOMER or MetaCyc_GJNP_2165_MONOMER or MetaCyc_GJNP_2273_MONOMER or MetaCyc_GJNP_2570_MONOMER or MetaCyc_GJNP_2590_MONOMER or MetaCyc_GJNP_3016_MONOMER or MetaCyc_GJNP_3018_MONOMER or MetaCyc_GJNP_3071_MONOMER or MetaCyc_GJNP_3253_MONOMER or MetaCyc_GJNP_3255_MONOMER or MetaCyc_GJNP_3347_MONOMER or MetaCyc_GJNP_3579_MONOMER or MetaCyc_GJNP_3974_MONOMER or MetaCyc_GJNP_4671_MONOMER or MetaCyc_GJNP_5206_MONOMER or MetaCyc_GJNP_5922_MONOMER or MetaCyc_GJNP_6122_MONOMER or MetaCyc_GJNP_6411_MONOMER or MetaCyc_GJNP_6441_MONOMER.
- a trans-octadec-2-enoyl-[acp] + H2O ⇌ a (R)-3-hydroxystearoyl-[acp] in the intracellular. MNXR23933_i (EC 4.2.1.59), no gene assigned.
- H(+) + a cis,cis-delta15,33-3-oxo-C52:2-[acp] + NADPH ⇌ a cis,cis-delta15,33-3-hydroxy C52:2-[acp] + NADP(+) in the intracellular. MNXR64017_i (EC 1.1.1.100), encoded by MetaCyc_GJNP_38_MONOMER or MetaCyc_GJNP_194_MONOMER or MetaCyc_GJNP_198_MONOMER or MetaCyc_GJNP_199_MONOMER or MetaCyc_GJNP_226_MONOMER or MetaCyc_GJNP_558_MONOMER or MetaCyc_GJNP_562_MONOMER or MetaCyc_GJNP_564_MONOMER or MetaCyc_GJNP_593_MONOMER or MetaCyc_GJNP_602_MONOMER or MetaCyc_GJNP_689_MONOMER or MetaCyc_GJNP_999_MONOMER or MetaCyc_GJNP_1237_MONOMER or MetaCyc_GJNP_1284_MONOMER or MetaCyc_GJNP_1672_MONOMER or MetaCyc_GJNP_1753_MONOMER or MetaCyc_GJNP_1929_MONOMER or MetaCyc_GJNP_1941_MONOMER or MetaCyc_GJNP_2039_MONOMER or MetaCyc_GJNP_2052_MONOMER or MetaCyc_GJNP_2146_MONOMER or MetaCyc_GJNP_2165_MONOMER or MetaCyc_GJNP_2273_MONOMER or MetaCyc_GJNP_2570_MONOMER or MetaCyc_GJNP_2590_MONOMER or MetaCyc_GJNP_3016_MONOMER or MetaCyc_GJNP_3018_MONOMER or MetaCyc_GJNP_3071_MONOMER or MetaCyc_GJNP_3253_MONOMER or MetaCyc_GJNP_3255_MONOMER or MetaCyc_GJNP_3347_MONOMER or MetaCyc_GJNP_3579_MONOMER or MetaCyc_GJNP_3974_MONOMER or MetaCyc_GJNP_4671_MONOMER or MetaCyc_GJNP_5206_MONOMER or MetaCyc_GJNP_5922_MONOMER or MetaCyc_GJNP_6122_MONOMER or MetaCyc_GJNP_6411_MONOMER or MetaCyc_GJNP_6441_MONOMER.
- H(+) + a cis,cis-delta5,23-3-oxo-C42:2-[acp] + NADPH ⇌ a cis,cis-delta5,23-3-hydroxyC42:2-[acp] + NADP(+) in the intracellular. MNXR64024_i (EC 1.1.1.100), encoded by MetaCyc_GJNP_38_MONOMER or MetaCyc_GJNP_194_MONOMER or MetaCyc_GJNP_198_MONOMER or MetaCyc_GJNP_199_MONOMER or MetaCyc_GJNP_226_MONOMER or MetaCyc_GJNP_558_MONOMER or MetaCyc_GJNP_562_MONOMER or MetaCyc_GJNP_564_MONOMER or MetaCyc_GJNP_593_MONOMER or MetaCyc_GJNP_602_MONOMER or MetaCyc_GJNP_689_MONOMER or MetaCyc_GJNP_999_MONOMER or MetaCyc_GJNP_1237_MONOMER or MetaCyc_GJNP_1284_MONOMER or MetaCyc_GJNP_1672_MONOMER or MetaCyc_GJNP_1753_MONOMER or MetaCyc_GJNP_1929_MONOMER or MetaCyc_GJNP_1941_MONOMER or MetaCyc_GJNP_2039_MONOMER or MetaCyc_GJNP_2052_MONOMER or MetaCyc_GJNP_2146_MONOMER or MetaCyc_GJNP_2165_MONOMER or MetaCyc_GJNP_2273_MONOMER or MetaCyc_GJNP_2570_MONOMER or MetaCyc_GJNP_2590_MONOMER or MetaCyc_GJNP_3016_MONOMER or MetaCyc_GJNP_3018_MONOMER or MetaCyc_GJNP_3071_MONOMER or MetaCyc_GJNP_3253_MONOMER or MetaCyc_GJNP_3255_MONOMER or MetaCyc_GJNP_3347_MONOMER or MetaCyc_GJNP_3579_MONOMER or MetaCyc_GJNP_3974_MONOMER or MetaCyc_GJNP_4671_MONOMER or MetaCyc_GJNP_5206_MONOMER or MetaCyc_GJNP_5922_MONOMER or MetaCyc_GJNP_6122_MONOMER or MetaCyc_GJNP_6411_MONOMER or MetaCyc_GJNP_6441_MONOMER.